One subsystem of Parageobacillus thermoglucosidasius NCIMB 11955 genome-scale model (biosustain/p-thermo), a genome-scale metabolic model of Parageobacillus thermoglucosidasius: 21 reactions and 21 genes.
The model file names no subsystems; reactions are grouped by the subsystem or pathway that their identifiers have in BiGG, VMH, KEGG or MetaCyc, so a group may be only a fragment of its pathway.

reaction | equation | compartment | EC | gene rule | PMID
Transport of metabolite nh4_e | Ammonium [extracellular space] <-> Ammonium [cytosol] | several | - | G_RTMO05956 [RTMO05956] | -
Transport of metabolite oh1_e | C00001 [extracellular space] <-> Water [cytosol] | several | - | G_RTMO05959 [RTMO05959] | -
Transport of metabolite o2_e | C00007 [extracellular space] <-> Oxygen [cytosol] | several | - | G_RTMO05960 [RTMO05960] | -
Transport of metabolite co2_e | CO2 [cytosol] <-> C00011 [extracellular space] | several | - | G_RTMO05961 [RTMO05961] | -
Transport of metabolite etoh_e | Ethanol [cytosol] <-> C00080 [extracellular space] | several | - | G_RTMO05964 [RTMO05964] | -
Transport of metabolite thmtp_e | Thiamin triphosphate [cytosol] <-> C00080 [extracellular space] | several | - | G_RTMO06002 [RTMO06002] | -
Transport of Glycerol, passive | Glycerol [extracellular space] <-> Glycerol [cytosol] | several | - | G_RTMO06011 [RTMO06011] | -
Pyruvate transport in via proton symport | Proton [extracellular space] + Pyruvate [extracellular space] <-> H+ [cytosol] + Pyruvate [cytosol] | several | - | G_RTMO06042 [RTMO06042] | -
Formate transport in via proton symport | Formate [extracellular space] + Proton [extracellular space] <-> Formate [cytosol] + H+ [cytosol] | several | - | G_RTMO06043 [RTMO06043] | -
Potassium transport via uniport (facilitated diffusion) | Potassium [extracellular space] <-> Potassium [cytosol] | several | - | G_RTMO06051 [RTMO06051] | -
Transport of calcium via antiport | Calcium [cytosol] + Proton [extracellular space] <-> Calcium [extracellular space] + H+ [cytosol] | several | 3.6.3.8 | G_RTMO06061 [RTMO06061] | -
Transport of L-Alanine | L-Alanine [cytosol] -> L-Alanine [extracellular space] | several | - | G_RTMO06085 [RTMO06085] | -
Transport of L-Isoleucine | Proton [extracellular space] + L-Isoleucine [extracellular space] -> H+ [cytosol] + L-Isoleucine [cytosol] | several | - | G_RTMO06093 [RTMO06093] | -
Transport of L-Phenylalanine | Proton [extracellular space] + L-Phenylalanine [extracellular space] -> H+ [cytosol] + L-Phenylalanine [cytosol] | several | - | G_RTMO06098 [RTMO06098] | -
Transport of L-Tyrosine | L-Tyrosine [cytosol] -> L-Tyrosine [extracellular space] | several | - | G_RTMO06099 [RTMO06099] | -
Transport of L-Tryptophan | Proton [extracellular space] + L-Tryptophan [extracellular space] -> H+ [cytosol] + L-Tryptophan [cytosol] | several | - | G_RTMO06101 [RTMO06101] | -
Transport of L-Arginine | L-Arginine [cytosol] + Proton [extracellular space] -> L-Arginine [extracellular space] + H+ [cytosol] | several | - | G_RTMO06111 [RTMO06111] | -
Transport of L-Aspartate | L-Aspartate [cytosol] -> L-Aspartate [extracellular space] | several | - | G_RTMO06116 [RTMO06116] | -
Transport of L-Glutamine | L-Glutamine [cytosol] -> L-Glutamine [extracellular space] | several | - | G_RTMO06121 [RTMO06121] | -
Transport of Glycine | Glycine [extracellular space] + Proton [extracellular space] -> Glycine [cytosol] + H+ [cytosol] | several | - | G_RTMO06083 [RTMO06083] | -
Transport of Glycine | Glycine [cytosol] -> Glycine [extracellular space] | several | - | G_RTMO06084 [RTMO06084] | -

Subsystem: Transport, extracellular